Biotin metabolism in Salmonella enterica subsp enterica serovar Agona str 41 E 09
Subsystem of AGORA2 Salmonella enterica subsp enterica serovar Agona str 41 E 09, a genome-scale metabolic model of Salmonella enterica subsp enterica serovar Agona str 41 E 09, version 2.01. It holds 19 reactions and 13 genes.

reaction | equation | compartment | EC | gene rule | PMID
8-amino-7-oxononanoate synthase | L-alanine + H+ + Pimeloyl-CoA ⇌ 8-Amino-7-oxononanoate + CO2 + CoA | cytosol | 2.3.1.47 | - | -
adenosylmethionine-8-amino-7-oxononanoate transaminase | 8-Amino-7-oxononanoate + S-Adenosyl-L-methionine ⇌ S-Adenosyl-4-methylthio-2-oxobutanoate + 7,8-Diaminononanoate | cytosol | 2.6.1.62 | 1265652.3.3825.peg | -
dethiobiotin synthase | ATP + CO2 + 7,8-Diaminononanoate → ADP + Dethiobiotin + 3 H+ + phosphate | cytosol | 6.3.3.3 | 1265652.3.1769.peg or 1265652.3.3821.peg | -
Biotin synthase | S-Adenosyl-L-methionine + Dethiobiotin + Sulfur → Biotin + 5-Deoxyadenosine + H+ + L-methionine | cytosol | 2.8.1.6 | 1265652.3.3824.peg | -
Biotin-amide amidohydrolase | Biotin amide + H2O ⇌ Biotin + Ammonium | cytosol | - | SA41_RS17640 or WP_000789870.1 | -
Biotin sulfoxide reductase | d-biotin d-sulfoxide + H+ + NADH → Biotin + H2O + NAD+ | cytosol | 1.-.-.- | SA41_RS27325 or WP_000148467.1 | -
Biotin sulfoxide reductase | d-biotin d-sulfoxide + H+ + NADPH → Biotin + H2O + NADP+ | cytosol | 1.-.-.- | SA41_RS27325 or WP_000148467.1 | -
biotin-carboxyl-carrier-protein:carbon-dioxide ligase (ADP-forming) | Holocarboxylase (biotin covalent bound to Lys residue of apoC) + ATP + Bicarbonate → ADP + Carboxybiotin-carboxyl-carrier protein + H+ + phosphate | cytosol | - | (SA41_RS10610 and SA41_RS10615 and unknown gene and SA41_RS13715) or WP_000815602.1 | -
Biotinidase (Biotin) | Biocytin + H2O → Biotin + L-lysine | cytosol | 3.5.1.12 | WP_000789870.1 or SA41_RS17640 | -
Malonyl-CoA methyltransferase BioC | S-Adenosyl-L-methionine + Malonyl-CoA → S-Adenosyl-L-homocysteine + Malonyl-CoA methyl ester | cytosol | 2.1.1.197 | - | -
Malonyl-CoA condensation catalyzed by FabH | H+ + Malonyl-[acyl-carrier protein] + Malonyl-CoA methyl ester → 3-ketoglutaryl-ACP methyl ester + CO2 + CoA | cytosol | - | - | -
3-ketoacyl-ACP-reductase (FabG) | 3-ketoglutaryl-ACP methyl ester + H+ + NADPH → 3-hydroxyglutaryl-ACP methyl ester + NADP+ | cytosol | - | - | -
3-hydroxyacyl-ACP-dehydratase (FabZ) | 3-hydroxyglutaryl-ACP methyl ester → Enoylglutaryl-ACP methyl ester + H2O | cytosol | - | - | -
Enoyl-ACP-reductase (FabI) | Enoylglutaryl-ACP methyl ester + H+ + NADPH → Glutaryl-ACP methyl ester + NADP+ | cytosol | - | - | -
Glutaryl-ACP condensation catalyzed by FabB or FabF | Glutaryl-ACP methyl ester + H+ + Malonyl-[acyl-carrier protein] → 3-ketopimeloyl-ACP methyl ester + acyl carrier protein + CO2 | cytosol | - | - | -
3-ketoacyl-ACP-reductase (FabG) | 3-ketopimeloyl-ACP methyl ester + H+ + NADPH → 3-hydroxypimeloyl-ACP methyl ester + NADP+ | cytosol | - | - | -
3-hydroxyacyl-ACP-dehydratase (FabZ) | 3-hydroxypimeloyl-ACP methyl ester → Enoylpimeloyl-ACP methyl ester + H2O | cytosol | - | - | -
Enoyl-ACP-reductase (FabI) | Enoylpimeloyl-ACP methyl ester + H+ + NADPH → NADP+ + Pimeloyl-ACP methyl ester | cytosol | - | - | -
Cleavage of ester from pimeloyl-ACP methyl ester (BioH) | H2O + Pimeloyl-ACP methyl ester → H+ + methanol + Pimeloyl-ACP | cytosol | 3.1.1.85 | 1265652.3.2946_4.peg | -

Genes: 1265652.3.3825.peg, SA41_RS17640, WP_000789870.1, SA41_RS27325, WP_000148467.1, SA41_RS10610, SA41_RS10615, SA41_RS13715, WP_000815602.1, 1265652.3.3824.peg, 1265652.3.1769.peg, 1265652.3.3821.peg, 1265652.3.2946_4.peg